One subsystem of Lactobacillus spicheri strain LP38 (Tjmoutinho/Lactobacillus), a genome-scale metabolic model of Levilactobacillus spicheri: 3 reactions and 1 gene.
The model file names no subsystems; reactions are grouped by the subsystem or pathway that their identifiers have in BiGG, VMH, KEGG or MetaCyc, so a group may be only a fragment of its pathway.

- ATP + CoA + Palmitate → PPi + AMP + H+ + Palmitoyl-CoA in the cytosol. Palmitate:CoA ligase (AMP-forming) (EC 6.2.1.3), encoded by 216463_._3_._peg_._2361.
- ocdca + ACP → H2O + Octadecanoyl-ACP in the cytosol. fatty-acyl-ACP hydrolase (EC 3.1.2.14), no gene assigned.
- CoA + CO2 + Acetoacetyl-ACP → Acetyl-CoA + Malonyl-acyl-carrierprotein- in the cytosol. FabH (EC 2.3.1.180), no gene assigned.

Subsystem: Fatty acid biosynthesis